AGORA2 Escherichia coli KTE217: Vitamin B2 metabolism
Organism: Escherichia coli KTE217
16 reactions and 21 genes.

- D-ribulose 5-phosphate(2-) -> 3,4-dihydroxy-2-butanone 4-phosphate + Formate + H+ in the cytosol. 3,4-Dihydroxy-2-butanone-4-phosphate synthase (EC 4.1.99.12), encoded by 1181763.3.4040_6.peg.
- 4-(1-D-Ribitylamino)-5-aminouracil + 3,4-dihydroxy-2-butanone 4-phosphate -> 6,7-Dimethyl-8-(1-D-ribityl)lumazine + 2 H2O + phosphate in the cytosol. riboflavin synthase (EC 2.5.1.9), encoded by 1181763.3.1296_8.peg.
- 2 6,7-Dimethyl-8-(1-D-ribityl)lumazine -> 4-(1-D-Ribitylamino)-5-aminouracil + Riboflavin in the cytosol. riboflavin synthase (EC 2.5.1.9), encoded by 1181763.3.2501_10.peg.
- CTP + Riboflavin <-> CDP + FMN + H+ in the cytosol. CTP:riboflavin 5-phosphotransferase, encoded by WP_001296434.1.
- FMN + H2O -> phosphate + Riboflavin in the cytosol. Acid Phosphatase (FMN) (EC 3.1.3.2), encoded by WP_000114249.1.
- ATP + Riboflavin -> ADP + FMN + H+ in the cytosol. Riboflavin Kinase (EC 2.7.1.26), encoded by 1181763.3.723_17_19.peg.
- ATP + FMN + H+ -> FAD + Diphosphate in the cytosol. FMN Adenylyltransferase (EC 2.7.7.2), encoded by 1181763.3.723_17_19.peg.
- FMN + H+ + NADH -> Reduced FMN + NAD+ in the cytosol. FMN reductase (EC 1.5.1.29), encoded by WP_001179444.1 or A179_RS14220.
- 2,5-Diamino-6-(ribosylamino)-4-(3H)-pyrimidinone 5-phosphate + H2O + H+ -> 5-Amino-6-(5-phosphoribosylamino)uracil + Ammonium in the cytosol. diaminohydroxyphosphoribosylaminopryrimidine deaminase (25drapp) (EC 3.5.4.26), encoded by 1181763.3.1295_2_5.peg.
- 5-Amino-6-(5-phosphoribosylamino)uracil + H+ + NADPH -> 5-Amino-6-(5-phosphoribitylamino)uracil + NADP+ in the cytosol. 5-amino-6-(5-phosphoribosylamino)uracil reductase (EC 1.1.1.193), encoded by 1181763.3.1295_2_5.peg.
- 5-Amino-6-(5-phosphoribitylamino)uracil + H2O -> 4-(1-D-Ribitylamino)-5-aminouracil + phosphate in the cytosol. pyrimidine phosphatase (EC 3.1.3.-), encoded by WP_001524854.1.
- 4 Fe2+ + 4 H+ + O2 -> 4 Fe3+ + 2 H2O in the cytosol. Ferroxidase (EC 1.16.3.1), encoded by A179_RS15035.
- GTP + 3 H2O -> 2,5-Diamino-6-hydroxy-4-(5-phosphoribosylamino)-pyrimidine + Formate + 2 H+ + Diphosphate in the cytosol. GTP cyclohydrolase II (EC 3.5.4.25), encoded by 1181763.3.2208.peg.
- 2,5-Diamino-6-hydroxy-4-(5-phosphoribosylamino)-pyrimidine + H2O + H+ -> 5-Amino-6-(5-phosphoribosylamino)uracil + Ammonium in the cytosol. diaminohydroxyphosphoribosylaminopyrimidine deaminase (EC 3.5.4.26), encoded by (A179_RS16725 and A179_RS16725) or (A179_RS04650 or WP_001295158.1).
- ATP + GTP -> AMP + Guanosine 3-diphosphate 5-triphosphate + H+ in the cytosol. GTP diphosphokinase (EC 2.7.6.5), encoded by A179_RS05200 or A179_RS00630 or WP_000226815.1.
- H2O + NMN -> phosphate + N-Ribosylnicotinamide in the cytosol. 5-Nucleotidase (dTMP) (EC 3.1.3.35, 3.1.3.5, 3.1.3.89), encoded by (A179_RS21905 or A179_RS16400) or A179_RS21240.